Ubiquinone and other terpenoid-quinone biosynthesis in Ruminiclostridium nov ERR1022441
Subsystem of AGORA2 Ruminiclostridium nov ERR1022441, a genome-scale metabolic model of Ruminiclostridium nov ERR1022441, version 2.01. It holds 12 reactions.

1. Hydroxybenzoate octaprenyltransferase, EC 2.5.1.39
   4-hydroxybenzoate + all-trans-Octaprenyl diphosphate → 3-Octaprenyl-4-hydroxybenzoate + Diphosphate  (cytosol)

2. Octaprenyl-hydroxybenzoate decarboxylase, EC 4.1.1.-
   3-Octaprenyl-4-hydroxybenzoate + H+ → 2-Octaprenylphenol + CO2  (cytosol)

3. 2-Octaprenylphenol hydroxylase (anaerobic)
   2-Octaprenylphenol + 2 ATP + 3 H2O + NAD+ → 2-Octaprenyl-6-hydroxyphenol + 2 ADP + 3 H+ + NADH + 2 phosphate  (cytosol)

4. 2-octaprenyl-6-hydroxyphenol methylase, EC 2.1.1.222, 2.1.1.64
   2-Octaprenyl-6-hydroxyphenol + S-Adenosyl-L-methionine → 2-Octaprenyl-6-methoxyphenol + S-Adenosyl-L-homocysteine + H+  (cytosol)

5. 2-octaprenyl-6-methoxyphenol hydroxylase (anaerobic), EC 1.14.13.-
   2-Octaprenyl-6-methoxyphenol + 2 ATP + 3 H2O + NAD+ → 2-Octaprenyl-6-methoxy-1,4-benzoquinol + 2 ADP + 3 H+ + NADH + 2 phosphate  (cytosol)

6. 2-Octaprenyl-6-methoxy-benzoquinol methylase, EC 2.1.1.201
   2-Octaprenyl-6-methoxy-1,4-benzoquinol + S-Adenosyl-L-methionine → 2-Octaprenyl-3-methyl-6-methoxy- 1,4-benzoquinol + S-Adenosyl-L-homocysteine + H+  (cytosol)

7. 2-Octaprenyl-3-methyl-6-methoxy-1,4-benzoquinol hydroxylase (anaerobic), EC 1.14.13.-
   2-Octaprenyl-3-methyl-6-methoxy- 1,4-benzoquinol + 2 ATP + 3 H2O + NAD+ → 2-Octaprenyl-3-methyl-5-hydroxy-6-methoxy-1,4-benzoquinol + 2 ADP + 3 H+ + NADH + 2 phosphate  (cytosol)

8. 3-Dimethylubiquinonol 3-methyltransferase, EC 2.1.1.64
   2-Octaprenyl-3-methyl-5-hydroxy-6-methoxy-1,4-benzoquinol + S-Adenosyl-L-methionine → S-Adenosyl-L-homocysteine + H+ + Ubiquinol-8  (cytosol)

9. S-adenosylmethione:2-demthylmenaquinone methyltransferase (menaquinone 7), reversed, EC 2.1.1.163
   S-Adenosyl-L-homocysteine + H+ + Menaquinone 7 → 2-Demethylmenaquinone 7 + S-Adenosyl-L-methionine  (cytosol)

10. 1,4-dihydroxy-2-naphthoate polyprenyltransferase, EC 2.5.1.74
   2-Demethylmenaquinone 7 + CO2 + NADH + Diphosphate → 1,4-Dihydroxy-2-naphthoate + all-trans-Heptaprenyl diphosphate + NAD+  (cytosol)

11. 1,4-dihydroxy-2-naphthoate octaprenyltransferase, EC 2.5.1.74
   1,4-Dihydroxy-2-naphthoate + H+ + all-trans-Octaprenyl diphosphate → 2-Demethylmenaquinol 8 + CO2 + Diphosphate  (cytosol)

12. S-adenosylmethione:2-demthylmenaquinole methyltransferase (menaquinone 8), EC 2.1.1.163
   2-Demethylmenaquinol 8 + S-Adenosyl-L-methionine → S-Adenosyl-L-homocysteine + H+ + Menaquinol 8  (cytosol)